One subsystem of AGORA2 Mycobacterium avium subsp paratuberculosis K 10, a genome-scale metabolic model of Mycobacterium avium subsp paratuberculosis K 10, version 2.01: 16 reactions and 32 genes.
Reactions are grouped by the subsystem they have in other AGORA2 strains.

1. ATP:erythritol 4-phosphotransferase
   ATP + Erythritol <=> ADP + D-Erythritol 4-phosphate  (cytoplasm)
   Genes: WP_003877027.1 or MAP_RS01795

2. GDP-D-Mannose Dehydratase, EC 4.2.1.47
   GDP-alpha-D-mannose(2-) => GDP-4-dehydro-6-deoxy-alpha-D-mannose(2-) + H2O  (cytoplasm)
   Genes: WP_003876139.1 or MAP_RS06255

3. GDP-L-Fucose Synthase, EC 1.1.1.271
   GDP-4-dehydro-6-deoxy-alpha-D-mannose(2-) + H+ + NADPH => GDP-L-fucose(2-) + NADP+  (cytoplasm)
   Genes: MAP_RS06260

4. D-mannitol dehydrogenase, EC 1.1.1.67, 1.1.1.11
   D-Mannitol + NAD+ <=> D-Fructose + H+ + NADH  (cytoplasm)
   Genes: MAP_RS04445 or MAP_RS19535 or WP_003877478.1 or WP_003879207.1

5. Hexokinase (D-Fructose:ATP), EC 2.7.1.1, 2.7.1.4
   ATP + D-Fructose => ADP + D-Fructose 6-phosphate + H+  (cytoplasm)
   Genes: MAP_RS04440

6. ADP:D-fructose-6-phosphate 1-phosphotransferase
   ADP + D-Fructose 6-phosphate <=> AMP + D-Fructose 1,6-bisphosphate + H+  (cytoplasm)
   Genes: MAP_RS01510 or WP_003876998.1 or WP_003878145.1 or WP_003872853.1 or WP_029245623.1 or MAP_RS11455

7. D-Fructose-6-phosphate D-erythrose-4-phosphate-lyase, EC 4.1.2.22
   D-Fructose 6-phosphate + phosphate => Acetyl phosphate + D-Erythrose 4-phosphate + H2O  (cytoplasm)
   Genes: MAP_RS08005

8. Mannose-6-Phosphate Isomerase, EC 5.3.1.8
   D-Mannose 6-phosphate <=> D-Fructose 6-phosphate  (cytoplasm)
   Genes: MAP_RS17320 or WP_003874557.1

9. Ketohexokinase, EC 2.7.1.3
   ATP + D-Fructose => ADP + D-Fructose 1-phosphate + H+  (cytoplasm)
   Genes: MAP_RS13755

10. xylose isomerase, EC 5.3.1.5
   D-glucose <=> D-Fructose  (cytoplasm)
   Genes: WP_010948712.1 or MAP_RS04515 or WP_003872837.1

11. mannitol:NAD+ 1-oxidoreductase
   D-Mannitol + NAD+ <=> H+ + D-Mannose + NADH  (cytoplasm)
   Genes: WP_003872850.1

12. Phosphomannomutase, EC 5.4.2.8
   D-Mannose 1-phosphate <=> D-Mannose 6-phosphate  (cytoplasm)
   Genes: WP_003878987.1 or MAP_RS17330 or MAP_RS17635

13. Rhamnulose-1-phosphate aldolase, EC 4.1.2.19
   L-Rhamnulose 1-phosphate <=> Dihydroxyacetone phosphate + (S)-lactaldehyde  (cytoplasm)
   Genes: MAP_RS08005

14. D-Sorbitol Dehydrogenase (D-Fructose Producing), EC 1.1.1.14, 1.1.1.15
   NAD+ + D-glucitol => D-Fructose + H+ + NADH  (cytoplasm)
   Genes: MAP_RS02275 or MAP_RS17095

15. salicylaldehyde:NAD+ oxidoreductase
   H2O + NAD+ + Salicylaldehyde <=> 2 H+ + NADH + Salicylic acid, o-Hydroxybenzoic acid  (cytoplasm)
   Genes: MAP_RS01570 or WP_003877006.1

16. Triokinase, EC 2.7.1.28
   ATP + D-Glyceraldehyde => ADP + Glyceraldehyde 3-phosphate + H+  (cytoplasm)
   Genes: MAP_RS09880

Subsystem: Fructose and mannose metabolism